ecModel (SysBioChalmers/EnzymeConstrained_humanModels): Cholesterol metabolism
Organism: Homo sapiens
66 reactions and 26 genes.

1. (No1)
   acetoacetyl-CoA [cytosol] + acetyl-CoA [cytosol] + H2O [cytosol] + 0.0066613 prot_Q01581 [extracellular] -> CoA [cytosol] + H+ [cytosol] + HMG-CoA [cytosol]
   Genes: HMGCS1

2. (No1)
   (R)-5-diphosphomevalonate [cytosol] + ATP [cytosol] + 6.1728e-05 prot_P53602 [extracellular] -> ADP [cytosol] + CO2 [cytosol] + isopentenyl-pPP [cytosol] + Pi [cytosol]
   Genes: MVD

3. (arm)
   dimethylallyl-PP + isopentenyl-pPP -> pmet_HMR_1457  (cytosol)
   Genes: GGPS1 or FDPS

4. (No1)
   2.8935e-08 prot_O95749 [extracellular] + pmet_HMR_1457 [cytosol] -> geranyl-PP [cytosol] + PPi [cytosol]
   Genes: GGPS1

5. (arm)
   geranyl-PP + isopentenyl-pPP -> pmet_HMR_1460  (cytosol)
   Genes: GGPS1 or FDPS

6. (No1)
   2.8935e-08 prot_O95749 [extracellular] + pmet_HMR_1460 [cytosol] -> farnesyl-PP [cytosol] + PPi [cytosol]
   Genes: GGPS1

7. (No2)
   0.00024428 prot_P14324 [extracellular] + pmet_HMR_1460 [cytosol] -> farnesyl-PP [cytosol] + PPi [cytosol]
   Genes: FDPS

8. (No2)
   0.00024428 prot_P14324 [extracellular] + pmet_HMR_1457 [cytosol] -> geranyl-PP [cytosol] + PPi [cytosol]
   Genes: FDPS

9. (No1)
   H+ [cytosol] + NADH [cytosol] + O2 [cytosol] + provitamin D3 [cytosol] + 0.0038052 prot_Q02318 [extracellular] -> 27alpha-hydroxy-7-dehydrocholesterol [cytosol] + H2O [cytosol] + NAD+ [cytosol]
   Genes: CYP27A1

10. (No1)
   H+ [cytosol] + NADPH [cytosol] + zymosterol [cytosol] + 0.0016244 prot_Q15392 [extracellular] -> cholestenol [cytosol] + NADP+ [cytosol]
   Genes: DHCR24

11. (No1)
   HMG-CoA [mitochondria] + 0.0021872 prot_P35914 [extracellular] -> acetoacetate [mitochondria] + acetyl-CoA [mitochondria]
   Genes: HMGCL

12. (No1)
   acetoacetate [mitochondria] + ATP [mitochondria] + CoA [mitochondria] + 6.3371e-05 prot_Q86V21 [extracellular] -> acetoacetyl-CoA [mitochondria] + AMP [mitochondria] + PPi [mitochondria]
   Genes: AACS

13. (No1)
   2 H+ [peroxisome] + HMG-CoA [peroxisome] + 2 NADPH [peroxisome] + 0.012077 prot_P04035 [extracellular] -> (R)-mevalonate [peroxisome] + CoA [peroxisome] + 2 NADP+ [peroxisome]
   Genes: HMGCR

14. Mevalonate Kinase (ATP) (No1)
   (R)-mevalonate [peroxisome] + ATP [peroxisome] + 1.2684e-05 prot_Q03426 [extracellular] -> ADP [peroxisome] + H+ [peroxisome] + (R)-5-phosphomevalonate [peroxisome]
   Genes: MVK

15. Phosphomevalonate Kinase (No1)
   ATP [peroxisome] + (R)-5-phosphomevalonate [peroxisome] + 8.1699e-05 prot_Q15126 [extracellular] -> ADP [peroxisome] + (R)-5-diphosphomevalonate [peroxisome]
   Genes: PMVK

16. Diphosphomevalonate Decarboxylase (No1)
   ATP [peroxisome] + (R)-5-diphosphomevalonate [peroxisome] + 6.1728e-05 prot_P53602 [extracellular] -> ADP [peroxisome] + CO2 [peroxisome] + isopentenyl-pPP [peroxisome] + Pi [peroxisome]
   Genes: MVD

17. Dimethylallyltranstransferase (No1)
   isopentenyl-pPP [peroxisome] + dimethylallyl-PP [peroxisome] + 0.00024428 prot_P14324 [extracellular] -> PPi [peroxisome] + geranyl-PP [peroxisome]
   Genes: FDPS

18. Geranyltranstransferase (No1)
   isopentenyl-pPP [peroxisome] + geranyl-PP [peroxisome] + 0.00024428 prot_P14324 [extracellular] -> PPi [peroxisome] + farnesyl-PP [peroxisome]
   Genes: FDPS

19. Isopentenyl-Diphosphate D-Isomerase (No1)
   isopentenyl-pPP [peroxisome] + 0.00052809 prot_Q13907 [extracellular] -> dimethylallyl-PP [peroxisome]
   Genes: IDI1

20. Isopentenyl-Diphosphate D-Isomerase (reversible) (No1)
   dimethylallyl-PP [peroxisome] + 0.00052809 prot_Q13907 [extracellular] -> isopentenyl-pPP [peroxisome]
   Genes: IDI1

21. Hydroxymethylglutaryl Coenzyme A Lyase (No1)
   HMG-CoA [peroxisome] + 0.0021872 prot_P35914 [extracellular] -> acetyl-CoA [peroxisome] + acetoacetate [peroxisome]
   Genes: HMGCL

22. (reversible) (No1)
   2 acetyl-CoA [peroxisome] + 3.0864e-07 prot_Q9BWD1 [extracellular] -> acetoacetyl-CoA [peroxisome] + CoA [peroxisome]
   Genes: ACAT2

23. (No1)
   acetoacetyl-CoA [peroxisome] + CoA [peroxisome] + 9.4162e-06 prot_Q9BWD1 [extracellular] -> 2 acetyl-CoA [peroxisome]
   Genes: ACAT2

24. Sterol O-Acyltransferase (Acyl-Coenzyme A: Cholesterol Acyltransferase) 1 (No1)
   cholesterol [cytosol] + R Group 1 Coenzyme A [cytosol] + 2.69e-08 prot_P35610 [extracellular] -> CoA [cytosol] + Cholesterol Ester [cytosol]
   Genes: SOAT1

25. Hydrolysis of 1-Gamma-Linolenoyl-Cholesterol, Cholesterol-Ester (18:3, Delta 6, 9, 12) (No1)
   H2O [lysosome] + 1-Gamma-Linolenoyl-Cholesterol, Cholesterol-Ester (18:3, Delta 6, 9, 12) [lysosome] + 6.7022e-07 prot_P38571 [extracellular] -> cholesterol [lysosome] + gamma-linolenate [lysosome] + H+ [lysosome]
   Genes: LIPA

26. Hydrolysis of 1-Linoleoyl-Cholesterol, Cholesterol-Ester (18:2, Delta 9, 12) (No1)
   H2O [lysosome] + 1-Linoleoyl-Cholesterol, Cholesterol-Ester (18:2, Delta 9, 12) [lysosome] + 6.7022e-07 prot_P38571 [extracellular] -> cholesterol [lysosome] + H+ [lysosome] + linoleate [lysosome]
   Genes: LIPA

27. Hydrolysis of 1-Vaccenoyl-Cholesterol, Cholesterol-Ester (18:1, Delta 11) (No1)
   H2O [lysosome] + 1-Vaccenoyl-Cholesterol, Cholesterol-Ester (18:1, Delta 11) [lysosome] + 6.7022e-07 prot_P38571 [extracellular] -> cholesterol [lysosome] + cis-vaccenic acid [lysosome] + H+ [lysosome]
   Genes: LIPA

28. Hydrolysis of 1-Timnodnoyl-Cholesterol, Cholesterol-Ester (20:5, Delta 5, 8, 11, 14, 17) (No1)
   H2O [lysosome] + 1-Timnodnoyl-Cholesterol, Cholesterol-Ester (20:5, Delta 5,8,11,14,17) [lysosome] + 6.7022e-07 prot_P38571 [extracellular] -> cholesterol [lysosome] + EPA [lysosome] + H+ [lysosome]
   Genes: LIPA

29. Hydrolysis of Cholesteryl Arachidonate, Cholesterol-Ester (20:4, Delta 5, 8, 11, 14) (No1)
   H2O [lysosome] + Cholesteryl Arachidonate, Cholesterol-Ester (20:4, Delta 5,8,11,14) [lysosome] + 6.7022e-07 prot_P38571 [extracellular] -> arachidonate [lysosome] + cholesterol [lysosome] + H+ [lysosome]
   Genes: LIPA

30. Hydrolysis of Cholesteryl Docosahexanoate, Cholesterol-Ester (22:6, Delta 4, 7, 10, 13, 16, 19) (No1)
   H2O [lysosome] + Cholesteryl Docosahexanoate, Cholesterol-Ester (22:6, Delta 4,7,10,13,16,19) [lysosome] + 6.7022e-07 prot_P38571 [extracellular] -> cholesterol [lysosome] + DHA [lysosome] + H+ [lysosome]
   Genes: LIPA

31. C-14 Sterol Reductase (No1)
   H+ [endoplasmic reticulum] + NADPH [endoplasmic reticulum] + 4,4-dimethyl-5alpha-cholesta-8,14,24-trien-3beta-ol [endoplasmic reticulum] + 0.00429 prot_O76062 [extracellular] -> NADP+ [endoplasmic reticulum] + 14-demethyllanosterol [endoplasmic reticulum]
   Genes: TM7SF2

32. C-4 Sterol Methyl Oxidase (4, 4-Dimethylzymosterol) (No1)
   3 H+ [endoplasmic reticulum] + 3 NADPH [endoplasmic reticulum] + 3 O2 [endoplasmic reticulum] + 14-demethyllanosterol [endoplasmic reticulum] + 3.5311e-05 prot_Q15800 [extracellular] -> 4 H2O [endoplasmic reticulum] + 3 NADP+ [endoplasmic reticulum] + 4alpha-carboxy-4beta-methyl-5alpha-cholesta-8,24-dien-3beta-ol [endoplasmic reticulum]
   Genes: MSMO1

33. C-3 Sterol Dehydrogenase (4-Methylzymosterol) (No1)
   NADP+ [endoplasmic reticulum] + 4alpha-carboxy-4beta-methyl-5alpha-cholesta-8,24-dien-3beta-ol [endoplasmic reticulum] + 1.1067e-06 prot_Q15738 [extracellular] -> CO2 [endoplasmic reticulum] + H+ [endoplasmic reticulum] + NADPH [endoplasmic reticulum] + 3-keto-4-methylzymosterol [endoplasmic reticulum]
   Genes: NSDHL

34. C-4 Methyl Sterol Oxidase (No1)
   NADP+ [endoplasmic reticulum] + O2 [endoplasmic reticulum] + 3-keto-4-methylzymosterol [endoplasmic reticulum] + 1.1067e-06 prot_Q15738 [extracellular] -> CO2 [endoplasmic reticulum] + H+ [endoplasmic reticulum] + NADPH [endoplasmic reticulum] + Zymosterol Intermediate 2 [endoplasmic reticulum]
   Genes: NSDHL

35. C-3 Sterol Keto Reductase (Zymosterol) (No1)
   H+ [endoplasmic reticulum] + NADPH [endoplasmic reticulum] + Zymosterol Intermediate 2 [endoplasmic reticulum] + 1.4172e-06 prot_P51659 [extracellular] -> NADP+ [endoplasmic reticulum] + zymosterol [endoplasmic reticulum]
   Genes: HSD17B4

36. 3-Beta-Hydroxysteroid-Delta (8), Delta (7)-Isomerase (No1)
   zymosterol [endoplasmic reticulum] + 0.00065669 prot_Q15125 [extracellular] -> 5alpha-cholesta-7,24-dien-3beta-ol [endoplasmic reticulum]
   Genes: EBP

37. Lathosterol Oxidase (No1)
   H+ [endoplasmic reticulum] + NADPH [endoplasmic reticulum] + O2 [endoplasmic reticulum] + 5alpha-cholesta-7,24-dien-3beta-ol [endoplasmic reticulum] + 0.00079365 prot_O75845 [extracellular] -> 2 H2O [endoplasmic reticulum] + NADP+ [endoplasmic reticulum] + 7-dehydrodesmosterol [endoplasmic reticulum]
   Genes: SC5D

38. 7-Dehydrocholesterol Reductase (No1)
   H+ [endoplasmic reticulum] + NADPH [endoplasmic reticulum] + 7-dehydrodesmosterol [endoplasmic reticulum] + 0.50547 prot_Q9UBM7 [extracellular] -> NADP+ [endoplasmic reticulum] + desmosterol [endoplasmic reticulum]
   Genes: DHCR7

39. 24-Dehydrocholesterol Reductase [Precursor] (No1)
   FADH2 [endoplasmic reticulum] + desmosterol [endoplasmic reticulum] + 2.9301e-06 prot_Q15392 [extracellular] -> cholesterol [endoplasmic reticulum] + FAD [endoplasmic reticulum]
   Genes: DHCR24

40. Desmosterol Reductase (No1)
   H+ [endoplasmic reticulum] + NADPH [endoplasmic reticulum] + desmosterol [endoplasmic reticulum] + 0.0016244 prot_Q15392 [extracellular] -> cholesterol [endoplasmic reticulum] + NADP+ [endoplasmic reticulum]
   Genes: DHCR24

41. Lanosterol D24-Reductase (reversible) (No1)
   H+ [endoplasmic reticulum] + NADPH [endoplasmic reticulum] + 5alpha-cholesta-7,24-dien-3beta-ol [endoplasmic reticulum] + 0.0016244 prot_Q15392 [extracellular] -> NADP+ [endoplasmic reticulum] + lathosterol [endoplasmic reticulum]
   Genes: DHCR24

42. Lathosterol Oxidase (No1)
   H+ [endoplasmic reticulum] + NADPH [endoplasmic reticulum] + O2 [endoplasmic reticulum] + lathosterol [endoplasmic reticulum] + 0.00079365 prot_O75845 [extracellular] -> 2 H2O [endoplasmic reticulum] + NADP+ [endoplasmic reticulum] + provitamin D3 [endoplasmic reticulum]
   Genes: SC5D

43. 7-Dehydrocholesterol Reductase (No1)
   H+ [endoplasmic reticulum] + NADPH [endoplasmic reticulum] + provitamin D3 [endoplasmic reticulum] + 0.50547 prot_Q9UBM7 [extracellular] -> cholesterol [endoplasmic reticulum] + NADP+ [endoplasmic reticulum]
   Genes: DHCR7

44. Lanosterol D24-Reductase (No1)
   NADP+ [endoplasmic reticulum] + lathosterol [endoplasmic reticulum] + 2.9301e-06 prot_Q15392 [extracellular] -> H+ [endoplasmic reticulum] + NADPH [endoplasmic reticulum] + 5alpha-cholesta-7,24-dien-3beta-ol [endoplasmic reticulum]
   Genes: DHCR24

45. 5Alpha-Cholest-7-En-3Beta-Ol Delta7-Delta8-Isomerase (No1)
   lathosterol [endoplasmic reticulum] + 0.00065669 prot_Q15125 [extracellular] -> cholestenol [endoplasmic reticulum]
   Genes: EBP

46. 3-Beta-Hydroxysteroid-Delta (8), Delta (7)-Isomerase (No1)
   cholestenol [endoplasmic reticulum] + 0.00065669 prot_Q15125 [extracellular] -> lathosterol [endoplasmic reticulum]
   Genes: EBP

47. Delta24-Sterol Reductase (reversible) (No1)
   NADP+ [endoplasmic reticulum] + cholestenol [endoplasmic reticulum] + 2.9301e-06 prot_Q15392 [extracellular] -> H+ [endoplasmic reticulum] + NADPH [endoplasmic reticulum] + zymosterol [endoplasmic reticulum]
   Genes: DHCR24

48. Delta24-Sterol Reductase (No1)
   H+ [endoplasmic reticulum] + NADPH [endoplasmic reticulum] + zymosterol [endoplasmic reticulum] + 0.0016244 prot_Q15392 [extracellular] -> NADP+ [endoplasmic reticulum] + cholestenol [endoplasmic reticulum]
   Genes: DHCR24

49. 5Alpha-Cholest-7-En-3Beta-Ol Delta7-Delta8-Isomerase (reversible) (No1)
   cholestenol [endoplasmic reticulum] + 0.00065669 prot_Q15125 [extracellular] -> lathosterol [endoplasmic reticulum]
   Genes: EBP

50. C-4 Methyl Sterol Oxidase (arm)
   NAD+ + O2 + 3-keto-4-methylzymosterol -> pmet_C4STMO2r  (endoplasmic reticulum)
   Genes: MSMO1 or NSDHL

51. C-4 Methyl Sterol Oxidase (No1)
   1.7147e-05 prot_Q15800 [extracellular] + pmet_C4STMO2r [endoplasmic reticulum] -> CO2 [endoplasmic reticulum] + H+ [endoplasmic reticulum] + NADH [endoplasmic reticulum] + Zymosterol Intermediate 2 [endoplasmic reticulum]
   Genes: MSMO1

52. C-4 Methyl Sterol Oxidase (No2)
   1.5288e-07 prot_Q15738 [extracellular] + pmet_C4STMO2r [endoplasmic reticulum] -> CO2 [endoplasmic reticulum] + H+ [endoplasmic reticulum] + NADH [endoplasmic reticulum] + Zymosterol Intermediate 2 [endoplasmic reticulum]
   Genes: NSDHL

53. C-3 Sterol Dehydrogenase (4-Methylzymosterol) (No1)
   NAD+ [endoplasmic reticulum] + 4alpha-carboxy-4beta-methyl-5alpha-cholesta-8,24-dien-3beta-ol [endoplasmic reticulum] + 1.5288e-07 prot_Q15738 [extracellular] -> CO2 [endoplasmic reticulum] + H+ [endoplasmic reticulum] + NADH [endoplasmic reticulum] + 3-keto-4-methylzymosterol [endoplasmic reticulum]
   Genes: NSDHL

54. 4, 4-Dimethyl-5A-Cholesta-8, 24-Dien-3B-Ol:NADP+ D14-Oxidoreductase (No1)
   NADP+ [endoplasmic reticulum] + 14-demethyllanosterol [endoplasmic reticulum] + 0.00429 prot_O76062 [extracellular] -> H+ [endoplasmic reticulum] + NADPH [endoplasmic reticulum] + 4,4-dimethyl-5alpha-cholesta-8,14,24-trien-3beta-ol [endoplasmic reticulum]
   Genes: TM7SF2

55. 4, 4-Dimethyl-5A-Cholesta-8, 24-Dien-3B-Ol:NADP+ D14-Oxidoreductase (reversible) (No1)
   H+ [endoplasmic reticulum] + NADPH [endoplasmic reticulum] + 4,4-dimethyl-5alpha-cholesta-8,14,24-trien-3beta-ol [endoplasmic reticulum] + 0.00429 prot_O76062 [extracellular] -> NADP+ [endoplasmic reticulum] + 14-demethyllanosterol [endoplasmic reticulum]
   Genes: TM7SF2

56. Lanosterol, NADPH:Oxygen Oxidoreductase (14-Methyl Cleaving) (reversible) (No1)
   formate [endoplasmic reticulum] + 4 H2O [endoplasmic reticulum] + 3 NADP+ [endoplasmic reticulum] + 4,4-dimethyl-5alpha-cholesta-8,14,24-trien-3beta-ol [endoplasmic reticulum] + 0.044092 prot_Q16850 [extracellular] -> 2 H+ [endoplasmic reticulum] + 3 NADPH [endoplasmic reticulum] + 3 O2 [endoplasmic reticulum] + lanosterol [endoplasmic reticulum]
   Genes: CYP51A1

57. Lanosterol, NADPH:Oxygen Oxidoreductase (14-Methyl Cleaving) (No1)
   2 H+ [endoplasmic reticulum] + 3 NADPH [endoplasmic reticulum] + 3 O2 [endoplasmic reticulum] + lanosterol [endoplasmic reticulum] + 0.044092 prot_Q16850 [extracellular] -> formate [endoplasmic reticulum] + 4 H2O [endoplasmic reticulum] + 3 NADP+ [endoplasmic reticulum] + 4,4-dimethyl-5alpha-cholesta-8,14,24-trien-3beta-ol [endoplasmic reticulum]
   Genes: CYP51A1

58. Lanosterol Synthase (No1)
   squalene 2,3-oxide [endoplasmic reticulum] + 6.8144e-05 prot_P48449 [extracellular] -> lanosterol [endoplasmic reticulum]
   Genes: LSS

59. Squalene Epoxidase, Endoplasmic Reticular (NADP) (No1)
   H+ [endoplasmic reticulum] + NADPH [endoplasmic reticulum] + O2 [endoplasmic reticulum] + squalene [endoplasmic reticulum] + 0.015179 prot_Q14534 [extracellular] -> H2O [endoplasmic reticulum] + NADP+ [endoplasmic reticulum] + squalene 2,3-oxide [endoplasmic reticulum]
   Genes: SQLE

60. Squalene Synthase (No1)
   H+ [endoplasmic reticulum] + NADPH [endoplasmic reticulum] + 2 farnesyl-PP [endoplasmic reticulum] + 0.00058113 prot_P37268 [extracellular] -> NADP+ [endoplasmic reticulum] + 2 PPi [endoplasmic reticulum] + squalene [endoplasmic reticulum]
   Genes: FDFT1

61. Presqualene Diphosphate:Farnesyl-Diphosphate Farnesyltransferase (reversible) (No1)
   NADP+ [endoplasmic reticulum] + PPi [endoplasmic reticulum] + squalene [endoplasmic reticulum] + 8.4175e-05 prot_P37268 [extracellular] -> H+ [endoplasmic reticulum] + NADPH [endoplasmic reticulum] + presqualene-PP [endoplasmic reticulum]
   Genes: FDFT1

62. Presqualene Diphosphate:Farnesyl-Diphosphate Farnesyltransferase (No1)
   H+ [endoplasmic reticulum] + NADPH [endoplasmic reticulum] + presqualene-PP [endoplasmic reticulum] + 0.00058113 prot_P37268 [extracellular] -> NADP+ [endoplasmic reticulum] + PPi [endoplasmic reticulum] + squalene [endoplasmic reticulum]
   Genes: FDFT1

63. Farnesyl-Diphosphate:Farnesyl-Diphosphate Farnesyltransferase (reversible) (No1)
   PPi [endoplasmic reticulum] + presqualene-PP [endoplasmic reticulum] + 8.4175e-05 prot_P37268 [extracellular] -> 2 farnesyl-PP [endoplasmic reticulum]
   Genes: FDFT1

64. Farnesyl-Diphosphate:Farnesyl-Diphosphate Farnesyltransferase (No1)
   2 farnesyl-PP [endoplasmic reticulum] + 8.4175e-05 prot_P37268 [extracellular] -> PPi [endoplasmic reticulum] + presqualene-PP [endoplasmic reticulum]
   Genes: FDFT1

65. Delta14-Sterol Reductase (No1)
   H+ [cytosol] + NADPH [cytosol] + 4,4-Dimethylcholesta-8(9),14-Dien-3Beta-Ol [cytosol] + 0.00429 prot_O76062 [extracellular] -> 4,4-dimethyl-5alpha-cholesta-8-en-3-beta-ol [cytosol] + NADP+ [cytosol]
   Genes: TM7SF2

66. Delta14-Sterol Reductase (reversible) (No1)
   4,4-dimethyl-5alpha-cholesta-8-en-3-beta-ol [cytosol] + NADP+ [cytosol] + 0.00429 prot_O76062 [extracellular] -> H+ [cytosol] + NADPH [cytosol] + 4,4-Dimethylcholesta-8(9),14-Dien-3Beta-Ol [cytosol]
   Genes: TM7SF2